Lactobacillus fermentum strain HFB3 (Tjmoutinho/Lactobacillus), a genome-scale metabolic model of Limosilactobacillus fermentum: subsystems with one or two reactions
The model file names no subsystems; reactions are grouped by the subsystem or pathway that their identifiers have in BiGG, VMH, KEGG or MetaCyc, so a group may be only a fragment of its pathway.

Benzoate degradation
- NADP + (S)-3-Hydroxybutyryl-CoA ⇌ NADPH + H+ + Acetoacetyl-CoA in the cytosol. (S)-3-Hydroxybutanoyl-CoA:NADP+ oxidoreductase (EC 1.1.1.157), encoded by (1613__SBML_DOTSBML_DOT__peg.563 or 1613__SBML_DOTSBML_DOT__peg.564) or (1613__SBML_DOTSBML_DOT__peg.563 or 1613__SBML_DOTSBML_DOT__peg.564).
- H+ + 4-Carboxymuconolactone → CO2 + 3-oxoadipate-enol-lactone in the cytosol. 4-Carboxymuconolactone carboxy-lyase (EC 4.1.1.44), encoded by 1613__SBML_DOTSBML_DOT__peg.336.

Limonene and pinene degradation
- H2O + NAD + trans-2-Methyl-5-isopropylhexa-2,5-dienal ⇌ NADH + 2 H+ + trans-2-Methyl-5-isopropylhexa-2,5-dienoic acid in the cytosol. trans-2-Methyl-5-isopropylhexa-2,5-dienal dehydrogenase (EC 1.2.1.-), encoded by 1613__SBML_DOTSBML_DOT__peg.754 or 1613__SBML_DOTSBML_DOT__peg.755.
- H2O + NAD + cis-2-Methyl-5-isopropylhexa-2,5-dienal ⇌ NADH + 2 H+ + cis-2-Methyl-5-isopropylhexa-2,5-dienoic acid in the cytosol. cis-2-Methyl-5-isopropylhexa-2,5-dienal dehydrogenase (EC 1.2.1.-), encoded by 1613__SBML_DOTSBML_DOT__peg.754 or 1613__SBML_DOTSBML_DOT__peg.755.

S-adenosyl-L-methionine cycle I
- S-Ribosylhomocysteine → Homocysteine + 4-5-dihydroxy-2-3-pentanedione in the cytosol. S-ribosylhomocysteine lyase (EC 4.4.1.21), encoded by 1613__SBML_DOTSBML_DOT__peg.1675.

superpathway of purines degradation in plants
- H2O + H+ + Guanosine ⇌ NH3 + Xanthosine in the cytosol. Guanosine aminohydrolase (EC 3.5.4.15), encoded by 1613__SBML_DOTSBML_DOT__peg.886.

homospermidine biosynthesis
- Putrescine + Spermidine ⇌ 1,3-Propanediamine + Homospermidine in the cytosol. Spermidine:putrescine 4-aminobutyltransferase (propane-1,3-diamine-forming) (EC 2.5.1.44, 2.5.1.45), encoded by 1613__SBML_DOTSBML_DOT__peg.825.

(aminomethyl)phosphonate degradation
- H2O + PPi → 2 Phosphate + H+ in the cytosol. diphosphate phosphohydrolase (EC 3.6.1.1), encoded by 1613__SBML_DOTSBML_DOT__peg.693.

Tropane, piperidine and pyridine alkaloid biosynthesis
- 2 Putrescine ⇌ NH3 + Homospermidine in the cytosol. Putrescine:putrescine 4-aminobutyltransferase (ammonia-forming) (EC 2.5.1.44), encoded by 1613__SBML_DOTSBML_DOT__peg.825.

Phosphonate and phosphinate metabolism
- CTP + Ciliatine ⇌ PPi + H+ + CMPciliatine in the cytosol. CTP:ethanolamine-phosphate cytidylyltransferase (EC 2.7.7.14), encoded by 1613__SBML_DOTSBML_DOT__peg.129.

Ascorbate and aldarate metabolism
- D-Mucic acid → H2O + 5-Dehydro-4-deoxy-D-glucarate in the cytosol. galactarate hydro-lyase (5-dehydro-4-deoxy-D-glucarate-forming) (EC 4.2.1.42), encoded by 1613__SBML_DOTSBML_DOT__peg.1447 or 1613__SBML_DOTSBML_DOT__peg.1979.
- Phosphate + H+ + GDP-L-galactose ⇌ GDP + L-Galactose 1-phosphate in the cytosol. rxn07493 (EC 2.7.7.-, 2.7.7.69), encoded by 1613__SBML_DOTSBML_DOT__peg.716.

2-deoxy-D-glucose 6-phosphate degradation
- NAD + 2-Deoxy-D-gluconate ⇌ NADH + H+ + 3-Dehydro-2-deoxy-D-gluconate in the cytosol. 2-deoxy-D-gluconate 3-dehydrogenase (EC 1.1.1.125), encoded by 1613__SBML_DOTSBML_DOT__peg.1199.

Inositol phosphate metabolism
- H2O + Inositol 1-phosphate → Phosphate + L-Inositol in the cytosol. 1D-myo-Inositol 1-phosphate phosphohydrolase (EC 3.1.3.25), encoded by 1613__SBML_DOTSBML_DOT__peg.1072.
- H2O + Inositol 4-phosphate → Phosphate + L-Inositol in the cytosol. 1D-myo-Inositol 4-phosphate phosphohydrolase (EC 3.1.3.25), encoded by 1613__SBML_DOTSBML_DOT__peg.1072.

pyruvate fermentation to opines
- H2O + NAD + beta-Alanopine ⇌ NADH + Pyruvate + H+ + beta-Alanine in the cytosol. N-(D-1-carboxyethyl)-beta-alanine:NAD+ oxidoreductase (beta-alanine-forming) (EC 1.5.1.26), encoded by 1613__SBML_DOTSBML_DOT__peg.713.

L-proline biosynthesis II (from arginine)
- H2O + 2 H+ + Citrulline ⇌ CO2 + NH3 + Ornithine in the cytosol. L-Citrulline N5-carbamoyldihydrolase (EC 3.5.1.20), encoded by 1613__SBML_DOTSBML_DOT__peg.637 or 1613__SBML_DOTSBML_DOT__peg.638.

Steroid biosynthesis
- S-Adenosyl-L-methionine + Cycloartenol ⇌ S-Adenosyl-homocysteine + H+ + 24-Methylenecycloartanol in the cytosol. rxn07312 (EC 2.1.1.41), encoded by 1613__SBML_DOTSBML_DOT__peg.714.
- S-Adenosyl-L-methionine + Zymosterol ⇌ S-Adenosyl-homocysteine + H+ + Fecosterol in the cytosol. S-Adenosyl-L-methionine:zymosterol C-methyltransferase (EC 2.1.1.41), encoded by 1613__SBML_DOTSBML_DOT__peg.714.

fructan biosynthesis
- 2 Sucrose ⇌ D-Glucose + 1F-beta-D-Fructosylsucrose in the cytosol. sucrose:sucrose 1'-beta-D-fructosyltransferase (EC 2.4.1.99), encoded by 1613__SBML_DOTSBML_DOT__peg.1992 or 1613__SBML_DOTSBML_DOT__peg.2099.

glycerol degradation I
- Glycerol [cytosol] ⇌ Glycerol [extracellular]. glycerol transport in/out via diffusion reversible, encoded by 1613__SBML_DOTSBML_DOT__peg.1482.

citrate lyase activation
- ATP + Dephospho-CoA ⇌ Adenine + 2'-(5''-triphosphoribosyl)-3'-dephospho-CoA in the cytosol. ATP:3'-dephospho-CoA 5-triphosphoribosyltransferase (EC 2.4.2.52, 2.7.8.25), encoded by 1613__SBML_DOTSBML_DOT__peg.2366.

Clavulanic acid biosynthesis
- L-Arginine + Glyceraldehyde3-phosphate ⇌ Phosphate + H+ + L-N2-(2-Carboxyethyl)arginine in the cytosol. rxn03762 (EC 2.5.1.66), encoded by 1613__SBML_DOTSBML_DOT__peg.2055 or 1613__SBML_DOTSBML_DOT__peg.2382 or 1613__SBML_DOTSBML_DOT__peg.2383.

Aminobenzoate degradation
- H2O + Benzamide → NH3 + Benzoate in the cytosol. Acylamide aminohydrolase (EC 3.5.1.4), encoded by 1613__SBML_DOTSBML_DOT__peg.2237.

acetyl-CoA fermentation to butanoate II
- NADP + 3-Hydroxybutanoyl-CoA ⇌ NADPH + 2 H+ + Acetoacetyl-CoA in the cytosol. (S)-3-Hydroxybutanoyl-CoA:NADP+ oxidoreductase (EC 1.1.1.157, 1.1.1.36), encoded by 1613__SBML_DOTSBML_DOT__peg.563 or 1613__SBML_DOTSBML_DOT__peg.564.

Synthesis and degradation of ketone bodies
- H2O + Acetyl-CoA + Acetoacetyl-CoA → CoA + H+ + HMG-CoA in the cytosol. acetyl-CoA:acetoacetyl-CoA C-acetyltransferase (thioester-hydrolysing, carboxymethyl-forming) (EC 2.3.3.10, 4.1.3.5), encoded by 1613__SBML_DOTSBML_DOT__peg.977.

1,3-propanediol biosynthesis (engineered)
- D-Glucose [extracellular] + H+ [extracellular] ⇌ D-Glucose [cytosol] + H+ [cytosol]. D-glucose transport in via proton symport, encoded by 1613__SBML_DOTSBML_DOT__peg.1471.

Ether lipid metabolism
- CMP + 2 H+ + Plasmenylethanolamine ⇌ CDPethanolamine + 1-Alkenyl-2-acylglycerol in the cytosol. rxn07261 (EC 2.7.8.1), encoded by 1613__SBML_DOTSBML_DOT__peg.1109 or 1613__SBML_DOTSBML_DOT__peg.1110.
- CDPethanolamine + 1-Alkyl-2-acylglycerol ⇌ CMP + 2 H+ + 1-Alkyl-2-acylglycerophosphoethanolamine in the cytosol. CDPethanolamine:1-alkyl-2-acylglycerol ethanolaminephosphotransferase (EC 2.7.8.1), encoded by 1613__SBML_DOTSBML_DOT__peg.1109 or 1613__SBML_DOTSBML_DOT__peg.1110.

Lipoic acid metabolism
- ATP + Lipoate ⇌ PPi + Lipoyl-AMP in the cytosol. ATP:lipoate adenylyltransferase (EC 2.7.7.63), encoded by 1613__SBML_DOTSBML_DOT__peg.1509 or 1613__SBML_DOTSBML_DOT__peg.341 or 1613__SBML_DOTSBML_DOT__peg.800 or 1613__SBML_DOTSBML_DOT__peg.801.

succinoglycan biosynthesis
- UDP-galactose + Undecaprenylphosphate ⇌ UMP + alpha-D-Galactosyl-diphosphoundecaprenol in the cytosol. UDP galactose:undecaprenyl-phosphate galactose phosphotransferase (EC 2.7.8.6), encoded by 1613__SBML_DOTSBML_DOT__peg.1958 or 1613__SBML_DOTSBML_DOT__peg.1959.

Polycyclic aromatic hydrocarbon degradation
- H2O + NAD + 1-Hydroxy-2-naphthaldehyde ⇌ NADH + 2 H+ + 1-Hydroxy-2-naphthoate in the cytosol. rxn03921 (EC 1.2.1.-), encoded by 1613__SBML_DOTSBML_DOT__peg.754 or 1613__SBML_DOTSBML_DOT__peg.755.
- H2O + NAD + o-Formylbenzoic acid ⇌ NADH + 2 H+ + Phthalate in the cytosol. 2-formylbenzoate:NAD+ oxidoreductase (EC 1.2.1.78), encoded by 1613__SBML_DOTSBML_DOT__peg.754 or 1613__SBML_DOTSBML_DOT__peg.755.

Chloroalkane and chloroalkene degradation
- NAD + trans-3-Chloro-2-propene-1-ol ⇌ NADH + H+ + 3-Chloroallyl aldehyde in the cytosol. trans-3-Chloro-2-propene-1-ol:NAD+ oxidoreductase (EC 1.1.1.1), encoded by 1613__SBML_DOTSBML_DOT__peg.1715 or 1613__SBML_DOTSBML_DOT__peg.1799 or 1613__SBML_DOTSBML_DOT__peg.2016 or 1613__SBML_DOTSBML_DOT__peg.2147 or 1613__SBML_DOTSBML_DOT__peg.2148 or 1613__SBML_DOTSBML_DOT__peg.2149 or 1613__SBML_DOTSBML_DOT__peg.614 or 1613__SBML_DOTSBML_DOT__peg.808.
- NAD + cis-3-Chloro-2-propene-1-ol ⇌ NADH + H+ + cis-3-Chloroallyl aldehyde in the cytosol. cis-3-Chloro-2-propene-1-ol:NAD+ oxidoreductase (EC 1.1.1.1), encoded by 1613__SBML_DOTSBML_DOT__peg.1715 or 1613__SBML_DOTSBML_DOT__peg.1799 or 1613__SBML_DOTSBML_DOT__peg.2016 or 1613__SBML_DOTSBML_DOT__peg.2147 or 1613__SBML_DOTSBML_DOT__peg.2148 or 1613__SBML_DOTSBML_DOT__peg.2149 or 1613__SBML_DOTSBML_DOT__peg.614 or 1613__SBML_DOTSBML_DOT__peg.808.

Flavone and flavonol biosynthesis
- S-Adenosyl-L-methionine + Apigenin ⇌ S-Adenosyl-homocysteine + H+ + Acacetin in the cytosol. S-Adenosyl-L-methionine:5,7,4'-trihydroxyflavone 4'-O-methyltransferase (EC 2.1.1.75), encoded by 1613__SBML_DOTSBML_DOT__peg.1171 or 1613__SBML_DOTSBML_DOT__peg.1172.

rubber biosynthesis
- Isopentenyldiphosphate + Farnesyldiphosphate → PPi + H+ + trans,trans,cis-Geranylgeranyl diphosphate in the cytosol. Farnesyl diphosphate:Isopentenyl diphosphate farnesyl cistransferase (EC 2.5.1.-), encoded by 1613__SBML_DOTSBML_DOT__peg.965.

beta-Alanine metabolism
- beta-Alanyl-CoA ⇌ NH3 + Acrylyl-CoA in the cytosol. beta-alanyl-CoA ammonia-lyase (acryloyl-CoA-forming) (EC 4.3.1.6), encoded by 1613__SBML_DOTSBML_DOT__peg.1641.

Nitrogen metabolism
- H2O + NADP + Nitrite ⇌ NADPH + H+ + Nitrate in the cytosol. nitrite:NADP+ oxidoreductase (EC 1.7.1.2, 1.7.1.3), encoded by 1613__SBML_DOTSBML_DOT__peg.1364 or 1613__SBML_DOTSBML_DOT__peg.1365.

sophoraflavanone G biosynthesis
- DMAPP + Leachianone G ⇌ PPi + H+ + Sophoraflavanone G in the cytosol. dimethylallyl-diphosphate:leachianone-G 2''-dimethylallyltransferase (EC 2.5.1.71), encoded by 1613__SBML_DOTSBML_DOT__peg.169.

heterolactic fermentation
- NAD + 6-Phospho-D-gluconate ⇌ NADH + CO2 + D-Ribulose5-phosphate in the cytosol. rxn11040 (EC 1.1.1.343, 1.1.1.44), encoded by 1613__SBML_DOTSBML_DOT__peg.1196.

ATP biosynthesis
- ADP [cytosol] + Phosphate [cytosol] + 4 H+ [extracellular] ⇌ H2O [cytosol] + ATP [cytosol] + 3 H+ [cytosol]. F(1)-ATPase (EC 3.6.3.14, 7.1.2.2), encoded by (1613__SBML_DOTSBML_DOT__peg.2378 or 1613__SBML_DOTSBML_DOT__peg.2379) and 1613__SBML_DOTSBML_DOT__peg.2375 and 1613__SBML_DOTSBML_DOT__peg.2376 and 1613__SBML_DOTSBML_DOT__peg.2377 and 1613__SBML_DOTSBML_DOT__peg.2380.

D-Alanine metabolism
- L-Alanine ⇌ D-Alanine in the cytosol. alanine racemase (EC 5.1.1.1), encoded by (1613__SBML_DOTSBML_DOT__peg.2066 or 1613__SBML_DOTSBML_DOT__peg.2067) or 1613__SBML_DOTSBML_DOT__peg.2097.
- ATP + 2 D-Alanine → ADP + Phosphate + H+ + Ala-Ala in the cytosol. D-AlanineD-Alanine ligase (ADP-forming) (EC 6.3.2.4), no gene assigned.

Lipopolysaccharide biosynthesis
- CTP + KDO → PPi + H+ + CMP-KDO in the cytosol. CTP:3-deoxy-D-manno-octulosonate cytidylyltransferase (EC 2.7.7.38), encoded by 1613__SBML_DOTSBML_DOT__peg.964.

superpathway of methylglyoxal degradation
- D-Lactate + Ubiquinone-8 → Pyruvate + Ubiquinol-8 in the cytosol. D-lactate dehydrogenase (EC 1.1.-.-, 1.1.2.4, 1.1.5.-), encoded by 1613__SBML_DOTSBML_DOT__peg.1032 or 1613__SBML_DOTSBML_DOT__peg.1208 or 1613__SBML_DOTSBML_DOT__peg.1209 or 1613__SBML_DOTSBML_DOT__peg.1342 or 1613__SBML_DOTSBML_DOT__peg.1343 or 1613__SBML_DOTSBML_DOT__peg.399 or 1613__SBML_DOTSBML_DOT__peg.400.

aerobic respiration I (cytochrome c)
- NADH + H+ + Ubiquinone-8 → NAD + Ubiquinol-8 in the cytosol. dihydronicotinamide adenine dinucleotide-coenzyme Q reductase (EC 1.6.5.2, 1.6.5.3, 1.6.5.9), encoded by 1613__SBML_DOTSBML_DOT__peg.422.

dibenzothiophene desulfurization
- H2O + 2'-Hydroxybiphenyl-2-sulfinate ⇌ Sulfite + 2-Biphenylol in the cytosol. 2'-hydroxybiphenyl-2-sulfinate sulfohydrolase (EC 3.13.1.3), encoded by 1613__SBML_DOTSBML_DOT__peg.929.

Toluene degradation
- NAD + (Hydroxymethylphenyl)succinyl-CoA ⇌ NADH + H+ + Benzoylsuccinyl-CoA in the cytosol. (3S)-3-Hydroxyacyl-CoA:NAD+ oxidoreductase (EC 1.1.1.35), encoded by 1613__SBML_DOTSBML_DOT__peg.563 or 1613__SBML_DOTSBML_DOT__peg.564.

Carotenoid biosynthesis
- Violaxanthin ⇌ Neoxanthin in the cytosol. violaxanthin-neoxanthin isomerase (epoxide-opening) (EC 5.3.99.9), encoded by 1613__SBML_DOTSBML_DOT__peg.1142 or 1613__SBML_DOTSBML_DOT__peg.2111 or 1613__SBML_DOTSBML_DOT__peg.880.
- 9'-cis-Neoxanthin ⇌ 9-cis-Violaxanthin in the cytosol. violaxanthin-neoxanthin isomerase (epoxide-opening) (EC 5.3.99.9), encoded by 1613__SBML_DOTSBML_DOT__peg.1142 or 1613__SBML_DOTSBML_DOT__peg.2111 or 1613__SBML_DOTSBML_DOT__peg.880.

Cyanoamino acid metabolism
- (Z)-Phenylacetaldehyde oxime ⇌ H2O + Benzyl cyanide in the cytosol. (Z)-phenylacetaldehyde-oxime hydro-lyase (EC 4.99.1.7), encoded by 1613__SBML_DOTSBML_DOT__peg.2066 or 1613__SBML_DOTSBML_DOT__peg.2067.

Metabolism of xenobiotics by cytochrome P450
- NADH + H+ + Chloral hydrate ⇌ H2O + NAD + Trichloroethanol in the cytosol. Trichloroethanol:NAD+ oxidoreductase (EC 1.1.1.1), encoded by 1613__SBML_DOTSBML_DOT__peg.1715 or 1613__SBML_DOTSBML_DOT__peg.1799 or 1613__SBML_DOTSBML_DOT__peg.2016 or 1613__SBML_DOTSBML_DOT__peg.2147 or 1613__SBML_DOTSBML_DOT__peg.2148 or 1613__SBML_DOTSBML_DOT__peg.2149 or 1613__SBML_DOTSBML_DOT__peg.614 or 1613__SBML_DOTSBML_DOT__peg.808.

Glycosphingolipid biosynthesis - ganglio series
- CMP-N-acetylneuraminate + GM3 ⇌ CMP + H+ + GD3 in the cytosol. CMP-N-acetylneuraminate:alpha-N-acetylneuraminyl-2,3-beta-D-galactoside alpha-2,8-N-acetylneuraminyltransferase (EC 2.4.99.8), encoded by 1613__SBML_DOTSBML_DOT__peg.187.

L-methionine salvage from L-homocysteine
- Homocysteine + S-Methyl-L-methionine ⇌ 2 L-Methionine + H+ in the cytosol. S-methylmethionine homocysteine transmethylase (EC 2.1.1.10), encoded by 1613__SBML_DOTSBML_DOT__peg.804.

Zeatin biosynthesis
- ATP + DMAPP ⇌ PPi + H+ + Isopentenyl-ATP in the cytosol. 2-Isopentenyl-diphosphate:ATP delta2-isopentenyltransferase (EC 2.5.1.-, 2.5.1.112), encoded by 1613__SBML_DOTSBML_DOT__peg.91.
- ADP + DMAPP ⇌ PPi + H+ + Isopentenyl-ADP in the cytosol. 2-Isopentenyl-diphosphate:ADP delta2-isopentenyltransferase (EC 2.5.1.-, 2.5.1.112), encoded by 1613__SBML_DOTSBML_DOT__peg.91.

L-lysine biosynthesis V
- NADPH + H+ + N2-Acetyl-L-aminoadipyl-delta-phosphate → NADP + Phosphate + N2-Acetyl-L-aminoadipate semialdehyde in the cytosol. rxn04658 (EC 1.2.1.-), encoded by 1613__SBML_DOTSBML_DOT__peg.754 or 1613__SBML_DOTSBML_DOT__peg.755.

Sesquiterpenoid and triterpenoid biosynthesis
- Farnesyldiphosphate ⇌ PPi + H+ + alpha-Farnesene in the cytosol. (2E,6E)-farnesyl-diphosphate lyase [(3E,6E)-alpha-farnesene-forming] (EC 4.2.3.46), encoded by 1613__SBML_DOTSBML_DOT__peg.391 or 1613__SBML_DOTSBML_DOT__peg.392.

Drug metabolism - other enzymes
- PRPP + 5-FU ⇌ PPi + 5-Fluorouridine monophosphate in the cytosol. 5-fluorouridine monophosphate:diphosphate phospho-alpha-D-ribosyl-transferase (EC 2.4.2.10), encoded by 1613__SBML_DOTSBML_DOT__peg.1154.
- H2O + H+ + 5'-Deoxy-5-fluorocytidine ⇌ NH3 + Doxifluridine in the cytosol. 5'-deoxy-5-fluorocytidine aminohydrolase (EC 3.5.4.5), encoded by 1613__SBML_DOTSBML_DOT__peg.184.

Styrene degradation
- H2O + Acrylamide → NH3 + Acrylate in the cytosol. AMID5 (EC 3.5.1.4), encoded by 1613__SBML_DOTSBML_DOT__peg.2237.

C5-Branched dibasic acid metabolism
- CO2 + 2-Oxobutyrate ⇌ H+ + Methyloxaloacetate in the cytosol. methyloxaloacetate carboxy-lyase (2-oxobutanoate-forming) (EC 4.1.1.3), encoded by 1613__SBML_DOTSBML_DOT__peg.278.

Tyrosine metabolism
- NAD + 3,4-Dihydroxyphenylethyleneglycol ⇌ NADH + H+ + 3,4-Dihydroxymandelaldehyde in the cytosol. 3,4-Dihydroxyphenylethyleneglycol:NAD+ oxidoreductase (EC 1.1.1.1), encoded by 1613__SBML_DOTSBML_DOT__peg.1715 or 1613__SBML_DOTSBML_DOT__peg.1799 or 1613__SBML_DOTSBML_DOT__peg.2016 or 1613__SBML_DOTSBML_DOT__peg.2147 or 1613__SBML_DOTSBML_DOT__peg.2148 or 1613__SBML_DOTSBML_DOT__peg.2149 or 1613__SBML_DOTSBML_DOT__peg.614 or 1613__SBML_DOTSBML_DOT__peg.808.

sedoheptulose bisphosphate bypass
- ATP + Sedoheptulose7-phosphate ⇌ ADP + H+ + Sedoheptulose 1,7-bisphosphate in the cytosol. ATP:Sedoheptulose 7-phosphate 1-phosphotransferase (EC 2.7.1.11), encoded by 1613__SBML_DOTSBML_DOT__peg.1784 or 1613__SBML_DOTSBML_DOT__peg.80.

Polyketide sugar unit biosynthesis
- dTDP-4-amino-4,6-dideoxy-D-glucose ⇌ NH3 + dTDP-3-oxo-4,6-dideoxy-D-glucose in the cytosol. dTDP-4-amino-4,6-dideoxy-D-glucose ammonia-lyase(dTDP-3-oxo-4,6-dideoxy-D-glucose-forming) (EC 4.3.1.-), encoded by 1613__SBML_DOTSBML_DOT__peg.657.

pentose phosphate pathway (oxidative branch) I
- NADP + D-glucose-6-phosphate ⇌ NADPH + H+ + 6-phospho-D-glucono-1-5-lactone in the cytosol. D-glucose-6-phosphate:NADP+ 1-oxidoreductase (EC 1.1.1.363, 1.1.1.49), encoded by 1613__SBML_DOTSBML_DOT__peg.1195.

2'-deoxymugineic acid phytosiderophore biosynthesis
- 3 S-Adenosyl-L-methionine ⇌ 4 H+ + 3 5-Methylthioadenosine + Nicotianamine in the cytosol. S-adenosyl-L-methionine:S-adenosyl-L-methionine 3-amino-3-carboxypropyltransferase (EC 2.5.1.43), encoded by 1613__SBML_DOTSBML_DOT__peg.2244 or 1613__SBML_DOTSBML_DOT__peg.2245.

enterobacterial common antigen biosynthesis
- UDP-N-acetylglucosamine + Undecaprenylphosphate → UMP + Undecaprenyl diphospho N-acetyl-glucosamine in the cytosol. UDP-N-acetyl-D-glucosamine:undecaprenyl-phosphate N-acetyl-D-glucosamine phosphotransferase (EC 2.7.8.33), no gene assigned.

poly(ribitol phosphate) wall teichoic acid biosynthesis I (B. subtilis)
- UDP-N-acetyl-D-mannosamine + Undecaprenyl diphospho N-acetyl-glucosamine → UDP + N-Acetyl-beta-D-mannosaminyl-1,4-N-acetyl-D- glucosaminyldiphosphoundecaprenol in the cytosol. UDP-N-acetyl-D-mannosamine:N-acetyl-beta-D-glucosaminyldiphosphoundecaprenol beta-1,4-N-acetylmannosaminyltransferase (EC 2.4.1.187), no gene assigned.

L-isoleucine degradation I
- NAD + CoA + 3MOP → NADH + CO2 + 2-Methylbutyryl-CoA in the cytosol. (S)-3-methyl-2-oxopentanoate:NAD+ 2-oxidoreductase (CoA-methylbutanoylating) (EC 1.2.1.-, 1.2.1.25), no gene assigned.

L-leucine degradation I
- NAD + CoA + 4MOP → NADH + CO2 + Isovaleryl-CoA in the cytosol. 4-methyl-2-oxopentanoate:NAD+ oxidoreductase (CoA-mehtylpropanoylating) (EC 1.2.1.25), no gene assigned.

Sulfur metabolism
- 3 NADPH + 3 H+ + Sulfite → 3 H2O + 3 NADP + H2S in the cytosol. hydrogen-sulfide:NADP+ oxidoreductase (EC 1.8.1.2, 1.8.2.2), no gene assigned.